One subsystem of 412418.11 (emmamglass/Bacterial_Pathogens_GENRE_Database), a genome-scale metabolic model of Borrelia recurrentis A1: 4 reactions and 3 genes.
The model file names no subsystems; reactions are grouped by the subsystem or pathway that their identifiers have in BiGG, VMH, KEGG or MetaCyc, so a group may be only a fragment of its pathway.
The model names genes by KEGG entries, such as bre:BRE_593. These are probably homologs, not this organism's own genes.

1. PTAALT-RXN, EC 2.3.1.-, 2.3.1.222, 2.3.1.8
   Propionyl-CoA + Phosphate <-> CoA + Propionyl phosphate  (cytosol)
   Genes: bre:BRE_593

2. ATP:propanoate phosphotransferase, EC 2.7.2.1, 2.7.2.15
   Propionate + ATP <-> ADP + Propionyl phosphate  (cytosol)
   Genes: bre:BRE_629

3. 2-Hydroxybutyrate:NAD+ oxidoreductase, EC 1.1.1.27
   2-Hydroxybutyrate + NAD <-> NADH + H+ + 2-Oxobutyrate  (cytosol)
   Genes: bre:BRE_89

4. Malonyl-Coa:Pyruvate Carboxytransferase, EC 2.1.3.1
   Pyruvate + Malonyl-CoA <-> Acetyl-CoA + Oxaloacetate  (cytosol)

Genes: bre:BRE_593, bre:BRE_629, bre:BRE_89

Subsystem: Propanoate metabolism